Pathway: Propanoate metabolism - Lysinibacillus sp. Ag94
KEGG pathway lyq00640
Organism: Lysinibacillus sp. Ag94 (Prokaryotes > Bacteria > Bacilli > Lysinibacillus)
Projected from a reference pathway through KEGG orthologs, so not all of it need apply to this organism.
Only part of this genome's gene assignments is listed here.
Class: Metabolism > Carbohydrate metabolism

Propanoyl-CoA metabolism, propanoyl-CoA => succinyl-CoA (module M00741, partly present):
1. Propanoyl-CoA => (S)-Methylmalonyl-CoA. Reaction R01859.
2. (S)-Methylmalonyl-CoA <=> (R)-Methylmalonyl-CoA. (R)-Methylmalonyl-CoA <=> (S)-Methylmalonyl-CoA (R02765, EC 5.1.99.1). Catalysed by methylmalonyl-CoA/ethylmalonyl-CoA epimerase: mce (MY533_13410).
3. (R)-Methylmalonyl-CoA <=> Succinyl-CoA (R00833, EC 5.4.99.2). Catalysed by methylmalonyl-CoA mutase: scpA (MY533_13435).

Further reactions:
* Propanoyl-CoA <=> Propenoyl-CoA. Electron-transferring flavoprotein + Propanoyl-CoA <=> Reduced electron-transferring flavoprotein + Propenoyl-CoA (R04432, EC 1.3.8.1). Catalysed by butyryl-CoA dehydrogenase: MY533_01845.
* Oxaloacetate + Propanoyl-CoA <=> 2-Methylcitrate. 2-Methylcitrate + CoA <=> Propanoyl-CoA + Oxaloacetate + H2O (R00931, EC 2.3.3.5). Catalysed by 2-methylcitrate synthase: citZ (MY533_16830).
* 2-Methylcitrate => (Z)-But-2-ene-1,2,3-tricarboxylate. 2-Methylcitrate <=> (Z)-But-2-ene-1,2,3-tricarboxylate + H2O (R04424, EC 4.2.1.79). Catalysed by 2-methylcitrate dehydratase: prpD (MY533_10950).
* (Z)-But-2-ene-1,2,3-tricarboxylate <=> (2S,3R)-3-Hydroxybutane-1,2,3-tricarboxylate. (2S,3R)-3-Hydroxybutane-1,2,3-tricarboxylate <=> (Z)-But-2-ene-1,2,3-tricarboxylate + H2O (R04425, EC 4.2.1.99). Catalysed by aconitate hydratase A / 2-methylisocitrate dehydratase: acnA (MY533_11605).
* (2S,3R)-3-Hydroxybutane-1,2,3-tricarboxylate <=> Succinate. (2S,3R)-3-Hydroxybutane-1,2,3-tricarboxylate <=> Pyruvate + Succinate (R00409, EC 4.1.3.30). Catalysed by isocitrate/methylisocitrate lyase: aceA (MY533_00505); methylisocitrate lyase: prpB (MY533_10955).
* Propanoyl-CoA <=> Propionyladenylate. Propionyladenylate + CoA <=> AMP + Propanoyl-CoA (R00926, EC 6.2.1.1). Catalysed by acetyl-CoA synthetase: MY533_21110.
* Propionyladenylate <=> Propanoate. ATP + Propanoate <=> Diphosphate + Propionyladenylate (R01354, EC 6.2.1.1). Catalysed by acetyl-CoA synthetase: MY533_21110.
* Thiamin diphosphate + 2-Oxobutanoate => 2-(alpha-Hydroxypropyl)thiamine diphosphate. 2-Oxobutanoate + Thiamin diphosphate <=> 2-(alpha-Hydroxypropyl)thiamine diphosphate + CO2 (R10996, EC 1.2.4.4). Catalysed by 2-oxoisovalerate dehydrogenase E1 component subunit beta: MY533_13450.
* 2-(alpha-Hydroxypropyl)thiamine diphosphate + Enzyme N6-(lipoyl)lysine <=> Enzyme N6-(S-propyldihydrolipoyl)lysine + Thiamin diphosphate (R10997, EC 1.2.4.4). Catalysed by 2-oxoisovalerate dehydrogenase E1 component subunit beta: MY533_13450.
* Enzyme N6-(dihydrolipoyl)lysine => Enzyme N6-(lipoyl)lysine. Enzyme N6-(dihydrolipoyl)lysine + NAD+ <=> Enzyme N6-(lipoyl)lysine + NADH + H+ (R07618, EC 1.8.1.4). Catalysed by dihydrolipoyl dehydrogenase: lpdA (MY533_03145), lpdA (MY533_03575), lpdA (MY533_13460).
* Acetyl-CoA => Malonyl-CoA. ATP + Acetyl-CoA + HCO3- <=> ADP + Orthophosphate + Malonyl-CoA (R00742, EC 6.4.1.2). Catalysed by acetyl-CoA carboxylase carboxyl transferase subunit beta: accD (MY533_16860).
* Succinate <=> Succinyl-CoA. ATP + Succinate + CoA <=> ADP + Orthophosphate + Succinyl-CoA (R00405, EC 6.2.1.5). Catalysed by succinyl-CoA synthetase alpha subunit: sucD (MY533_04395); succinyl-CoA synthetase beta subunit: sucC (MY533_04390).
* Glycerone phosphate => Methylglyoxal. Glycerone phosphate <=> Methylglyoxal + Orthophosphate (R01016, EC 4.2.3.3). Catalysed by methylglyoxal synthase: mgsA (MY533_06660).
* (S)-Lactaldehyde <=> Methylglyoxal. (S)-Lactaldehyde + NADP+ <=> Methylglyoxal + NADPH + H+ (R02260, EC 1.1.1.283). Catalysed by methylglyoxal/glyoxal reductase: MY533_00425.

Modules complete in this genome:
* Methylcitrate cycle (M00982)
